Pathway: Biosynthesis of unsaturated fatty acids - Aeromonas hydrophila AL06-06
KEGG pathway ahh01040
Organism: Aeromonas hydrophila AL06-06 (Prokaryotes > Bacteria > other Gammaproteobacteria > Aeromonas)
The steps and any description are KEGG's general ones. This genome's genes are matched to them by orthology.
Only part of this genome's gene assignments is listed here.
Class: Metabolism > Lipid metabolism

## Reactions
* Palmitoyl-CoA => Hexadecanoic acid. Palmitoyl-CoA + H2O <=> CoA + Hexadecanoic acid (R01274, EC 3.1.2.2, 3.1.2.20, 3.1.2.-). Catalysed by acyl-CoA thioesterase I: RY45_17940; acyl-CoA thioesterase II: RY45_15080; acyl-CoA thioesterase: RY45_08485.
* Stearoyl-CoA => Oleoyl-CoA. Stearoyl-CoA + 2 Ferrocytochrome b5 + Oxygen + 2 H+ <=> Oleoyl-CoA + 2 Ferricytochrome b5 + 2 H2O (R02222, EC 1.14.19.1). Catalysed by stearoyl-CoA desaturase (Delta-9 desaturase): RY45_02115.
* Palmitoyl-CoA => Palmitoleoyl-CoA. Palmitoyl-CoA + 2 Ferrocytochrome b5 + Oxygen + 2 H+ <=> Palmitoleoyl-CoA + 2 Ferricytochrome b5 + 2 H2O (R12173, EC 1.14.19.1). Catalysed by stearoyl-CoA desaturase (Delta-9 desaturase): RY45_02115.
